A KEGG organism pathway
Organism: Burkholderia pseudomallei 1026b (Prokaryotes > Bacteria > Betaproteobacteria > Burkholderia)
Projected from a reference pathway through KEGG orthologs, so not all of it need apply to this organism.
Only part of this genome's gene assignments is listed here.

[Reaction sequence 1 (genes listed for only part of it)]
Step 1: D-Erythrose 4-phosphate <=> 4-Phospho-D-erythronate. Reaction R01825.
Step 2: 4-Phospho-D-erythronate <=> 2-Oxo-3-hydroxy-4-phosphobutanoate. Reaction R04210.
Step 3: 2-Oxo-3-hydroxy-4-phosphobutanoate <=> O-Phospho-4-hydroxy-L-threonine. O-Phospho-4-hydroxy-L-threonine + 2-Oxoglutarate <=> 2-Oxo-3-hydroxy-4-phosphobutanoate + L-Glutamate (R05085, EC 2.6.1.52). Catalysed by phosphoserine aminotransferase: serC (BP1026B_I0794), BP1026B_I1171.
Step 4: O-Phospho-4-hydroxy-L-threonine => 2-Amino-3-oxo-4-phosphonooxybutyrate. O-Phospho-4-hydroxy-L-threonine + NAD+ <=> 2-Amino-3-oxo-4-phosphonooxybutyrate + NADH + H+ (R05681, EC 1.1.1.262). Catalysed by 4-hydroxythreonine-4-phosphate dehydrogenase: pdxA (BP1026B_I2864).
Step 5: 2-Amino-3-oxo-4-phosphonooxybutyrate => 3-Amino-2-oxopropyl phosphate. 2-Amino-3-oxo-4-phosphonooxybutyrate <=> 3-Amino-2-oxopropyl phosphate + CO2 (R07406, EC 1.1.1.262). Catalysed by 4-hydroxythreonine-4-phosphate dehydrogenase: pdxA.
Step 6: 3-Amino-2-oxopropyl phosphate => Pyridoxine phosphate. 3-Amino-2-oxopropyl phosphate + 1-Deoxy-D-xylulose 5-phosphate <=> Pyridoxine phosphate + Orthophosphate + 2 H2O (R05838, EC 2.6.99.2). Catalysed by pyridoxine 5-phosphate synthase: pdxJ (BP1026B_I0892).
Step 7: Pyridoxine phosphate => Pyridoxal phosphate. Pyridoxine phosphate + Oxygen <=> Hydrogen peroxide + Pyridoxal phosphate (R00278, EC 1.4.3.5). Catalysed by pyridoxamine 5'-phosphate oxidase: pdxH (BP1026B_I2694).

[Further reactions]
* O-Phospho-4-hydroxy-L-threonine => 4-Hydroxy-L-threonine. O-Phospho-4-hydroxy-L-threonine + H2O <=> 4-Hydroxy-L-threonine + Orthophosphate (R05086, EC 4.2.3.1). Catalysed by threonine synthase: thrC (BP1026B_I1412).
* Pyridoxal => Pyridoxal phosphate. ATP + Pyridoxal <=> ADP + Pyridoxal phosphate (R00174, EC 2.7.1.35). Catalysed by pyridoxine kinase: pdxY (BP1026B_I0922).
* Pyridoxal phosphate => Pyridoxal. Pyridoxal phosphate + H2O <=> Pyridoxal + Orthophosphate (R00173, EC 3.1.3.74). Catalysed by sugar-phosphatase / pyridoxal phosphatase: BP1026B_I3552.
* Pyridoxine <=> Pyridoxal. Pyridoxine + Oxygen <=> Pyridoxal + Hydrogen peroxide (R01711, EC 1.4.3.5). Catalysed by pyridoxamine 5'-phosphate oxidase: pdxH.
* Pyridoxine => Pyridoxine phosphate. ATP + Pyridoxine <=> ADP + Pyridoxine phosphate (R01909, EC 2.7.1.35). Catalysed by pyridoxine kinase: pdxY.
* Pyridoxine phosphate => Pyridoxine. Pyridoxine + Orthophosphate <=> Pyridoxine phosphate + H2O (R01911, EC 3.1.3.74). Catalysed by sugar-phosphatase / pyridoxal phosphatase: BP1026B_I3552.
* Pyridoxamine phosphate => Pyridoxal phosphate. Pyridoxamine phosphate + H2O + Oxygen <=> Pyridoxal phosphate + Ammonia + Hydrogen peroxide (R00277, EC 1.4.3.5). Catalysed by pyridoxamine 5'-phosphate oxidase: pdxH.
* Pyridoxamine <=> Pyridoxal. Pyridoxamine + H2O + Oxygen <=> Pyridoxal + Ammonia + Hydrogen peroxide (R01710, EC 1.4.3.5). Catalysed by pyridoxamine 5'-phosphate oxidase: pdxH.
* Pyridoxamine => Pyridoxamine phosphate. ATP + Pyridoxamine <=> ADP + Pyridoxamine phosphate (R02493, EC 2.7.1.35). Catalysed by pyridoxine kinase: pdxY.

The pathway described above: Vitamin B6 metabolism - Burkholderia pseudomallei 1026b
KEGG pathway bpz00750
Class: Metabolism > Metabolism of cofactors and vitamins
